model_3HP (SysBioChalmers/workshops): Ubiquinone and other terpenoid-quinone biosynthesis
Organism: Saccharomyces cerevisiae S288C
10 reactions and 11 genes.

1. 2-hexaprenyl-6-methoxyphenol monooxygenase, EC 1.14.13.-, 2.1.1.114, 2.1.1.201, 2.1.1.64, 2.7.-.-
   2-hexaprenyl-6-methoxyphenol + oxygen → 2-hexaprenyl-6-methoxy-1,4-benzoquinone + H2O  (mitochondrion)
   Genes: COQ4 and COQ8 and COQ6 and COQ9 and COQ5 and COQ3 and CAT5

2. 2-hexaprenyl-6-methoxy-1,4-benzoquinone methyltransferase, EC 1.14.13.-, 2.1.1.114, 2.1.1.201, 2.1.1.64, 2.7.-.-
   2-hexaprenyl-6-methoxy-1,4-benzoquinone + S-adenosyl-L-methionine → 2-hexaprenyl-6-methoxy-3-methyl-1,4-benzoquinone + H+ + S-adenosyl-L-homocysteine  (mitochondrion)
   Genes: COQ4 and COQ8 and COQ6 and COQ9 and COQ5 and COQ3 and CAT5

3. quinone oxidoreductase, EC 1.14.13.-, 2.1.1.114, 2.1.1.201, 2.1.1.64, 2.7.-.-
   2-hexaprenyl-6-methoxy-3-methyl-1,4-benzoquinone + H+ + NADH + oxygen → 2-hexaprenyl-5-hydroxy-6-methoxy-3-methyl-1,4-benzoquinone + H2O + NAD  (mitochondrion)
   Genes: COQ4 and COQ8 and COQ6 and COQ9 and COQ5 and COQ3 and CAT5

4. hexaprenyldihydroxybenzoate methyltransferase, EC 1.14.13.-, 2.1.1.114, 2.1.1.201, 2.1.1.64, 2.7.-.-
   2-hexaprenyl-5-hydroxy-6-methoxy-3-methyl-1,4-benzoquinone + H+ + S-adenosyl-L-methionine → S-adenosyl-L-homocysteine + ubiquinol-6  (mitochondrion)
   Genes: COQ4 and COQ8 and COQ6 and COQ9 and COQ5 and COQ3 and CAT5

5. hydroxybenzoate octaprenyltransferase, EC 2.5.1.39
   4-hydroxybenzoate + hexaprenyl diphosphate → 3-hexaprenyl-4-hydroxybenzoic acid + diphosphate  (mitochondrion)
   Genes: COQ2

6. S-adenosyl-L-methionine:3-hexaprenyl-4,5-dihydroxylate O-methyltransferase, EC 1.14.13.-, 2.1.1.114, 2.1.1.201, 2.1.1.64, 2.7.-.-
   3-hexaprenyl-4,5-dihydroxybenzoic acid + S-adenosyl-L-methionine → 3-hexaprenyl-4-hydroxy-5-methoxybenzoic acid + H+ + S-adenosyl-L-homocysteine  (mitochondrion)
   Genes: COQ4 and COQ8 and COQ6 and COQ9 and COQ5 and COQ3 and CAT5

7. 2-aminoadipate transaminase, EC 2.6.1.39, 2.6.1.57, 2.6.1.7
   2-oxoadipic acid + L-glutamate ⇌ 2-oxoglutarate + L-2-aminoadipate  (cytoplasm)
   Genes: YER152C or ARO8 or BNA3

8. phenylalanine transaminase, EC 2.6.1.39, 2.6.1.57
   2-oxoglutarate + L-phenylalanine ⇌ keto-phenylpyruvate + L-glutamate  (cytoplasm)
   Genes: ARO8

9. tyrosine transaminase, EC 2.6.1.39, 2.6.1.57
   3-(4-hydroxyphenyl)pyruvate + L-glutamate ⇌ 2-oxoglutarate + L-tyrosine  (cytoplasm)
   Genes: ARO8

10. tryptophan transaminase, EC 2.6.1.39, 2.6.1.57
   2-oxoglutarate + L-tryptophan → indole-3-pyruvate + L-glutamate  (cytoplasm)
   Genes: ARO8